Pathway: O-Antigen repeat unit biosynthesis - Prochlorococcus marinus MIT 9313
KEGG pathway pmt00542
Organism: Prochlorococcus marinus MIT 9313 (Prokaryotes > Bacteria > Cyanobacteriota > Prochlorococcus)
The steps and any description are KEGG's general ones. This genome's genes are matched to them by orthology.
Class: Metabolism > Glycan biosynthesis and metabolism

## Genes
- PMT_1846: Glycosyl transferase, family 4 [K02851; EC 2.7.8.33, 2.7.8.35]
